One carbon pool by folate in Ureaplasma urealyticum
Subsystem of 2130.41 (emmamglass/PATHGENN), a genome-scale metabolic model of Ureaplasma urealyticum. It holds 10 reactions and 5 genes.
The model file names no subsystems; reactions are grouped by the subsystem or pathway that their identifiers have in BiGG, VMH, KEGG or MetaCyc, so a group may be only a fragment of its pathway.
Gene identifiers with a prefix, such as uue:UUR10_0215, appear to be sequence matches in KEGG and can belong to other species.

1. Formate--Tetrahydrofolate Ligase, EC 6.3.4.3
   Formate + Tetrahydrofolate + ATP <=> 10-Formyltetrahydrofolate + ADP + Phosphate  (cytosol)
   Genes: uue:UUR10_0215

2. 10-Formyltetrahydrofolate:L-methionyl-tRNA N-formyltransferase, EC 2.1.2.9
   L-Methionyl-tRNA + 10-Formyltetrahydrofolate <=> N-Formylmethionyl-tRNA + H+ + Tetrahydrofolate  (cytosol)
   Genes: uue:UUR10_0508 or eat:EAT1b_2867

3. 5,6,7,8-Tetrahydrofolate:Nadp+ Oxidoreductase, EC 1.5.1.3
   Folate + 2 NADPH + 2 H+ <=> 2 NADP + Tetrahydrofolate  (cytosol)
   Genes: uue:UUR10_0127

4. 5,6,7,8-tetrahydrofolate:NADP+ oxidoreductase, EC 1.5.1.3
   NADP + Tetrahydrofolate <=> NADPH + H+ + Dihydrofolate  (cytosol)
   Genes: uue:UUR10_0127

5. Dihydrofolate:NAD+ oxidoreductase, EC 1.5.1.3
   Dihydrofolate + NAD <=> NADH + H+ + Folate  (cytosol)
   Genes: uue:UUR10_0127

6. 5,6,7,8-Tetrahydrofolate:NAD+ oxidoreductase, EC 1.5.1.3
   2 NAD + Tetrahydrofolate <=> 2 NADH + 2 H+ + Folate  (cytosol)
   Genes: uue:UUR10_0127

7. Dihydrofolate:NADP+ oxidoreductase, EC 1.5.1.3
   NADP + Dihydrofolate <=> NADPH + H+ + Folate  (cytosol)
   Genes: uue:UUR10_0127

8. 5,6,7,8-Tetrahydrofolate:NAD+ oxidoreductase, EC 1.5.1.3
   NADH + H+ + Dihydrofolate <=> NAD + Tetrahydrofolate  (cytosol)
   Genes: uue:UUR10_0127

9. Methenyltetrahydrofolate Cyclohydrolase, EC 3.5.4.9
   H+ + 10-Formyltetrahydrofolate <=> 5-10-Methenyltetrahydrofolate + H2O  (cytosol)
   Genes: uue:UUR10_0344

10. Methylenetetrahydrofolate Dehydrogenase (Nadp+), EC 1.5.1.5
   NADPH + 5-10-Methenyltetrahydrofolate <=> 5-10-Methylenetetrahydrofolate + NADP  (cytosol)
   Genes: uue:UUR10_0344